Cardiolipin Biosynthesis CL(8:0/10:0/i-15:0/i-18:0) (SMP0670599)

Organism: Rattus norvegicus
Category: Metabolite Pathway / Metabolic
Propagated by homology from SMP0228440

Description:
Cardiolipin (CL) is an important component of the inner mitochondrial membrane where it constitutes about 20% of the total lipid composition. It is essential for the optimal function of numerous enzymes that are involved in mitochondrial energy metabolism (Wikipedia). Cardiolipin biosynthesis occurs mainly in the mitochondria, but there also exists an alternative synthesis route for CDP-diacylglycerol that takes place in the endoplasmic reticulum. This second route may supplement this pathway. All membrane-localized enzymes are coloured dark green in the image. First, dihydroxyacetone phosphate (or glycerone phosphate) from glycolysis is used by the cytosolic enzyme glycerol-3-phosphate dehydrogenase [NAD(+)] to synthesize sn-glycerol 3-phosphate. Second, the mitochondrial outer membrane enzyme glycerol-3-phosphate acyltransferase esterifies an acyl-group to the sn-1 position of sn-glycerol 3-phosphate to form 1-acyl-sn-glycerol 3-phosphate (lysophosphatidic acid or LPA). Third, the enzyme 1-acyl-sn-glycerol-3-phosphate acyltransferase converts LPA into phosphatidic acid (PA or 1,2-diacyl-sn-glycerol 3-phosphate) by esterifying an acyl-group to the sn-2 position of the glycerol backbone. PA is then transferred to the inner mitochondrial membrane to continue cardiolipin synthesis. Fourth, magnesium-dependent phosphatidate cytidylyltransferase catalyzes the conversion of PA into CDP-diacylglycerol. Fifth, CDP-diacylglycerol--glycerol-3-phosphate 3-phosphatidyltransferase synthesizes phosphatidylglycerophosphate (PGP). Sixth, phosphatidylglycerophosphatase and protein-tyrosine phosphatase dephosphorylates PGP to form phosphatidylglycerol (PG). Last, cardiolipin synthase catalyzes the synthesis of cardiolipin by transferring a phosphatidyl group from a second CDP-diacylglycerol to PG. It requires a divalent metal cation cofactor.

References:
PMID 15057822, PMID 22673903, PMID 15489334, PMID 15632090